Glycine, serine and threonine metabolism in Lacticaseibacillus rhamnosus
Subsystem of Lactobacillus rhamnosus strain Lrh45 (Tjmoutinho/Lactobacillus), a genome-scale metabolic model of Lacticaseibacillus rhamnosus. It holds 19 reactions and 24 genes.
The model file names no subsystems; reactions are grouped by the subsystem or pathway that their identifiers have in BiGG, VMH, KEGG or MetaCyc, so a group may be only a fragment of its pathway.

1. ATP:L-aspartate 4-phosphotransferase, EC 2.7.2.4
   ATP + L-Aspartate <-> ADP + 4-Phospho-L-aspartate  (cytosol)
   Genes: 47715_._174_._peg_._2172 or 47715_._174_._peg_._3073

2. L-Aspartate-4-semialdehyde:NADP+ oxidoreductase (phosphorylating), EC 1.2.1.11
   NADPH + H+ + 4-Phospho-L-aspartate -> NADP + Phosphate + L-Aspartate4-semialdehyde  (cytosol)
   Genes: 47715_._174_._peg_._1177 or 47715_._174_._peg_._1177

3. L-Homoserine:NAD+ oxidoreductase, EC 1.1.1.3
   NAD + L-Homoserine <-> NADH + H+ + L-Aspartate4-semialdehyde  (cytosol)
   Genes: 47715_._174_._peg_._3072 or 47715_._174_._peg_._3072

4. L-Homoserine:NADP+ oxidoreductase, EC 1.1.1.3
   NADP + L-Homoserine <-> NADPH + H+ + L-Aspartate4-semialdehyde  (cytosol)
   Genes: 47715_._174_._peg_._3072 or 47715_._174_._peg_._3072

5. ATP:(R)-glycerate 3-phosphotransferase, EC 2.7.1.31
   ATP + Glycerate <-> ADP + H+ + 3-Phosphoglycerate  (cytosol)
   Genes: 47715_._174_._peg_._2760

6. 3-Phospho-D-glycerate:NAD+ 2-oxidoreductase, EC 1.1.1.95
   NAD + 3-Phosphoglycerate <-> NADH + H+ + 3-Phosphonooxypyruvate  (cytosol)
   Genes: 47715_._174_._peg_._1016 or 47715_._174_._peg_._2674

7. D-Glycerate:NADP+ 2-oxidoreductase, EC 1.1.1.79, 1.1.1.81
   NADP + Glycerate <-> NADPH + H+ + Hydroxypyruvate  (cytosol)
   Genes: 47715_._174_._peg_._2505 or 47715_._174_._peg_._2505

8. D-Glycerate:NAD+ 2-oxidoreductase, EC 1.1.1.26, 1.1.1.29, 1.1.1.81
   NAD + Glycerate <-> NADH + H+ + Hydroxypyruvate  (cytosol)
   Genes: 47715_._174_._peg_._2505 or 47715_._174_._peg_._2505 or 47715_._174_._peg_._2505

9. ATP:L-homoserine O-phosphotransferase, EC 2.7.1.39
   ATP + L-Homoserine <-> ADP + H+ + O-Phospho-L-homoserine  (cytosol)
   Genes: 47715_._174_._peg_._954

10. O-phospho-L-homoserine phosphate-lyase (adding water;L-threonine-forming), EC 4.2.3.1, 4.2.99.2
   H2O + O-Phospho-L-homoserine -> Phosphate + L-Threonine  (cytosol)
   Genes: 47715_._174_._peg_._1581 or 47715_._174_._peg_._3076

11. rxn12191, EC 1.1.1.-, 1.1.1.1
   NADP + Choline <-> NADPH + H+ + Betaine aldehyde  (cytosol)
   Genes: 47715_._174_._peg_._247 or 47715_._174_._peg_._2834

12. choline dehydrogenase, EC 1.1.1.1
   NAD + Choline <-> NADH + H+ + Betaine aldehyde  (cytosol)
   Genes: 47715_._174_._peg_._247 or 47715_._174_._peg_._2834

13. L-cystathionine cysteine-lyase (deaminating; 2-oxobutanoate-forming), EC 4.4.1.1
   H2O + Cystathionine -> NH3 + L-Cysteine + 2-Oxobutyrate  (cytosol)
   Genes: 47715_._174_._peg_._2616

14. S-Adenosyl-L-methionine:glycine N-methyltransferase, EC 2.1.1.156, 2.1.1.162, 2.1.1.20
   S-Adenosyl-homocysteine + H+ + Sarcosine -> S-Adenosyl-L-methionine + Glycine  (cytosol)

15. 5,10-Methylenetetrahydrofolate:glycine hydroxymethyltransferase, EC 2.1.2.1
   H2O + Glycine + 5-10-Methylenetetrahydrofolate <-> L-Serine + Tetrahydrofolate  (cytosol)
   Genes: 47715_._174_._peg_._1431 or 47715_._174_._peg_._1432

16. L-serine ammonia-lyase, EC 4.2.1.13, 4.3.1.17, 4.3.1.19
   L-Serine -> NH3 + Pyruvate  (cytosol)
   Genes: 47715_._174_._peg_._3592 and 47715_._174_._peg_._3593

17. L-serine hydro-lyase [adding 1-C-(indol-3-yl)glycerol 3-phosphate; L-tryptophan and glyceraldehyde-3-phosphate-forming], EC 4.2.1.20
   L-Serine + Indoleglycerol phosphate -> H2O + L-Tryptophan + Glyceraldehyde3-phosphate  (cytosol)
   Genes: 47715_._174_._peg_._1009 and 47715_._174_._peg_._1010

18. S-aminomethyldihydrolipoylprotein:(6S)-tetrahydrofolate aminomethyltransferase (ammonia-forming), EC 2.1.2.10
   Tetrahydrofolate + S-Aminomethyldihydrolipoylprotein -> NH3 + 5-10-Methylenetetrahydrofolate + Dihydrolipolprotein  (cytosol)
   Genes: 47715_._174_._peg_._3579

19. L-Arginine:glycine amidinotransferase, EC 2.1.4.1
   Glycine + L-Arginine <-> Ornithine + Glycocyamine  (cytosol)
   Genes: 47715_._174_._peg_._1350 or 47715_._174_._peg_._2100 or 47715_._174_._peg_._2521

Genes: 47715_._174_._peg_._3592, 47715_._174_._peg_._3593, 47715_._174_._peg_._2172, 47715_._174_._peg_._3073, 47715_._174_._peg_._2760, 47715_._174_._peg_._1431, 47715_._174_._peg_._1432, 47715_._174_._peg_._3072, 47715_._174_._peg_._1177, 47715_._174_._peg_._2505, 47715_._174_._peg_._954, 47715_._174_._peg_._1350, 47715_._174_._peg_._2100, 47715_._174_._peg_._2521, 47715_._174_._peg_._247, 47715_._174_._peg_._2834, 47715_._174_._peg_._1581, 47715_._174_._peg_._3076, 47715_._174_._peg_._1016, 47715_._174_._peg_._2674, 47715_._174_._peg_._3579, 47715_._174_._peg_._2616, 47715_._174_._peg_._1009, 47715_._174_._peg_._1010